Path2Models BMID000000141864: Carbon fixation pathways in prokaryotes
Organism: Maricaulis maris (strain MCS10)
33 reactions and 70 genes.
The model assigns no subsystems; reactions are grouped by the KEGG pathway of their KEGG reaction, so a group may be only a fragment of its pathway. Arrows are two-way because the pipeline did not curate directions.

- ADP + phosphate + succinyl-CoA(5-) ⇌ CoA + succinate(2-) + ATP in the intracellular. Succinate:CoA ligase (ADP-forming) (EC 6.2.1.4, 6.2.1.5), encoded by Mmar10_2818 or Mmar10_2819.
- H(+) + succinate(2-) + FAD ⇌ H(+) + FADH2 + fumarate(2-) in the intracellular. Succinate:(acceptor) oxidoreductase (EC 1.3.5.1, 1.3.99.1), encoded by Mmar10_2844 or Mmar10_2846 or Mmar10_2847 or Mmar10_2848.
- H2O + fumarate(2-) ⇌ (S)-malate in the intracellular. (S)-malate hydro-lyase (fumarate-forming) (EC 4.2.1.2), encoded by Mmar10_2046 or MetaCyc_GHNB_2093_MONOMER.
- H(+) + NADH(2-) + oxaloacetate ⇌ NAD(+) + (S)-malate in the intracellular. (S)-malate:NAD+ oxidoreductase (EC 1.1.1.299, 1.1.1.37, 1.1.1.38), encoded by Mmar10_2829 or MetaCyc_GHNB_2882_MONOMER.
- succinyl-CoA(5-) + (S)-malate ⇌ (S)-malyl-CoA + succinate(2-) in the intracellular. succinyl-CoA:malate CoA-transferase (EC 2.8.3.-), encoded by Mmar10_2818 or Mmar10_2819.
- H(+) + NADH(2-) + acetoacetyl-CoA(4-) ⇌ (S)-3-hydroxybutanoyl-CoA(4-) + NAD(+) in the intracellular. (S)-3-Hydroxybutanoyl-CoA:NAD+ oxidoreductase (EC 1.1.1.157, 1.1.1.211, 1.1.1.35), encoded by Mmar10_0543 or Mmar10_2653.
- H2O + crotonoyl-CoA(4-) ⇌ (S)-3-hydroxybutanoyl-CoA(4-) in the intracellular. (S)-3-Hydroxybutanoyl-CoA hydro-lyase (EC 4.2.1.-, 4.2.1.116, 4.2.1.17, 4.2.1.55), encoded by Mmar10_0543 or Mmar10_1543 or Mmar10_3078 or MetaCyc_GHNB_274_MONOMER or MetaCyc_GHNB_318_MONOMER or MetaCyc_GHNB_1575_MONOMER or MetaCyc_GHNB_1707_MONOMER or MetaCyc_GHNB_1762_MONOMER or MetaCyc_GHNB_2297_MONOMER.
- H(+) + NADH(2-) + (6R)-5,10-methylenetetrahydrofolate ⇌ 5-methyltetrahydrofolate(2-) + NAD(+) in the intracellular. 5-methyltetrahydrofolate:NAD+ oxidoreductase (EC 1.5.1.20), encoded by Mmar10_2438 or MetaCyc_GHNB_2489_MONOMER.
- H2O + cis-aconitate(3-) ⇌ isocitrate(3-) in the intracellular. isocitrate hydro-lyase (cis-aconitate-forming) (EC 4.2.1.3), encoded by Mmar10_2861.
- CO(2) + 2-oxoglutarate + NADPH ⇌ NADP(+) + isocitrate(3-) in the intracellular. Isocitrate:NADP+ oxidoreductase (decarboxylating) (EC 1.1.1.42), encoded by Mmar10_1011.
- H(+) + malonyl-CoA(5-) + NADPH ⇌ CoA + 3-oxopropanoate + NADP(+) in the intracellular. 3-oxopropanoate:NADP+ oxidoreductase (CoA-malonylating) (EC 1.2.1.-, 1.2.1.18, 1.2.1.75), encoded by Mmar10_2838.
- (6R)-5,10-methylenetetrahydrofolate + NADP(+) ⇌ (6R)-5,10-methenyltetrahydrofolate + NADPH in the intracellular. 5,10-methylenetetrahydrofolate:NADP+ oxidoreductase (EC 1.5.1.5), encoded by Mmar10_0051 or MetaCyc_GHNB_52_MONOMER.
- H2O + (6R)-5,10-methenyltetrahydrofolate ⇌ H(+) + 10-formyltetrahydrofolate(2-) in the intracellular. 5,10-Methenyltetrahydrofolate 5-hydrolase (decyclizing) (EC 3.5.4.9, 6.3.4.3), encoded by Mmar10_0051 or MetaCyc_GHNB_52_MONOMER.
- ATP + formate + (6S)-5,6,7,8-tetrahydrofolate ⇌ 10-formyltetrahydrofolate(2-) + ADP + phosphate in the intracellular. Formate:tetrahydrofolate ligase (ADP-forming) (EC 3.5.4.9, 6.3.4.3), encoded by Mmar10_1412 or Mmar10_1246 or Mmar10_2928 or MetaCyc_GHNB_1439_MONOMER.
- formate + NADP(+) ⇌ CO(2) + NADPH in the intracellular. formate:NADP+ oxidoreductase (EC 1.2.1.2, 1.2.1.43), encoded by Mmar10_2684 or MetaCyc_GHNB_2736_MONOMER.
- 2 H(+) + CO(2) + 2 reduced ferredoxin + succinyl-CoA(5-) ⇌ CoA + 2 oxidized ferredoxin + 2-oxoglutarate in the intracellular. 2-oxoglutarate:ferredoxin oxidoreductase (decarboxylating) (EC 1.2.7.3), encoded by Mmar10_0351 or Mmar10_0352 or Mmar10_0709 or Mmar10_1425 or Mmar10_2813 or Mmar10_2816 or Mmar10_2817.
- H(+) + CO(2) + reduced ferredoxin + acetyl-CoA(4-) ⇌ CoA + oxidized ferredoxin + pyruvate in the intracellular. pyruvate:ferredoxin 2-oxidoreductase (CoA-acetylating) (EC 1.2.7.-, 1.2.7.1), encoded by Mmar10_0709 or Mmar10_1415 or Mmar10_1418 or Mmar10_1420 or Mmar10_1425 or Mmar10_2813.
- pyruvate + ATP + bicarbonate ⇌ H(+) + oxaloacetate + ADP + phosphate in the intracellular. Pyruvate:carbon-dioxide ligase (ADP-forming) (EC 6.4.1.1), encoded by Mmar10_1142 or MetaCyc_GHNB_1166_MONOMER.
- CoA + citrate + ATP ⇌ acetyl-CoA(4-) + oxaloacetate + ADP + phosphate in the intracellular. acetyl-CoA:oxaloacetate C-acetyltransferase [(pro-S)-carboxymethyl-forming, ADP-phosphorylating] (EC 2.3.3.8, 4.1.3.6), encoded by Mmar10_1395 or Mmar10_2882.
- diphosphate(3-) + AMP + acetyl-CoA(4-) ⇌ CoA + acetate + ATP in the intracellular. Acetate:CoA ligase (AMP-forming) (EC 6.2.1.1), encoded by Mmar10_1621 or MetaCyc_GHNB_1653_MONOMER.
- acetyl phosphate(2-) + ADP ⇌ acetate + ATP in the intracellular. ATP:acetate phosphotransferase (EC 2.7.2.1, 2.7.2.15), encoded by Mmar10_0189 or MetaCyc_GHNB_195_MONOMER.
- CoA + acetoacetyl-CoA(4-) ⇌ 2 acetyl-CoA(4-) in the intracellular. Acetyl-CoA:acetyl-CoA C-acetyltransferase (EC 2.3.1.16, 2.3.1.9), encoded by Mmar10_0542 or Mmar10_0697 or Mmar10_2663 or Mmar10_2665.
- H(+) + malonyl-CoA(5-) + ADP + phosphate ⇌ acetyl-CoA(4-) + ATP + bicarbonate in the intracellular. Acetyl-CoA:carbon-dioxide ligase (ADP-forming) (EC 6.4.1.2), encoded by Mmar10_0089 or Mmar10_1265 or Mmar10_1266 or Mmar10_2270.
- H(+) + (S)-methylmalonyl-CoA(5-) + ADP + phosphate ⇌ ATP + bicarbonate + propionyl-CoA(4-) in the intracellular. Propanoyl-CoA:carbon-dioxide ligase (ADP-forming) (EC 6.4.1.3), encoded by Mmar10_1748 or Mmar10_1754.
- acetyl-CoA(4-) + oxaloacetate ⇌ (3S)-citryl-CoA(6-) in the intracellular. (3S)-citryl-CoA oxaloacetate-lyase (acetyl-CoA-forming) (EC 4.1.3.34), encoded by MetaCyc_GHNB_2935_MONOMER.
- CoA + acetyl phosphate(2-) ⇌ acetyl-CoA(4-) + phosphate in the intracellular. acetyl-CoA:phosphate acetyltransferase (EC 2.3.1.8), encoded by MetaCyc_GHNB_3074_MONOMER.
- H(+) + oxaloacetate + phosphate ⇌ CO(2) + H2O + phosphoenolpyruvate in the intracellular. phosphate:oxaloacetate carboxy-lyase (adding phosphate;phosphoenolpyruvate-forming) (EC 4.1.1.31), encoded by Mmar10_1100.
- pyruvate + ATP + phosphate ⇌ H(+) + diphosphate(3-) + AMP + phosphoenolpyruvate in the intracellular. ATP:pyruvate,phosphate phosphotransferase (EC 2.7.9.1), encoded by Mmar10_2177 or MetaCyc_GHNB_2226_MONOMER.
- H2O + pyruvate + ATP ⇌ 2 H(+) + AMP + phosphoenolpyruvate + phosphate in the intracellular. ATP:pyruvate,water phosphotransferase (EC 2.7.9.2), no gene assigned.
- H2O + cis-aconitate(3-) ⇌ citrate in the intracellular. citrate hydro-lyase (cis-aconitate-forming) (EC 4.2.1.3, 4.2.1.4), encoded by Mmar10_2861 or MetaCyc_GHNB_2914_MONOMER.
- succinyl-CoA(5-) ⇌ (R)-methylmalonyl-CoA(5-) in the intracellular. (R)-Methylmalonyl-CoA CoA-carbonylmutase (EC 5.4.99.2), encoded by Mmar10_1119 or Mmar10_1120.
- (R)-methylmalonyl-CoA(5-) ⇌ (S)-methylmalonyl-CoA(5-) in the intracellular. Methylmalonyl-CoA epimerase (EC 5.1.99.1), encoded by Mmar10_1372.
- H2O + acryloyl-CoA(4-) ⇌ 3-hydroxypropanoyl-CoA(4-) in the intracellular. 3-Hydroxypropionyl-CoA hydro-lyase (EC 4.2.1.116, 4.2.1.17), encoded by Mmar10_0543 or Mmar10_1543 or Mmar10_3078.